A KEGG organism pathway
Organism: Glaesserella parasuis ZJ0906 (Prokaryotes > Bacteria > other Gammaproteobacteria > Glaesserella)
Derived from the reference map by orthology, which does not show that the pathway is active here.

Reaction sequence 1:
1. D-Fructose 6-phosphate => D-Glucosamine 6-phosphate. L-Glutamine + D-Fructose 6-phosphate <=> L-Glutamate + D-Glucosamine 6-phosphate (R00768, EC 2.6.1.16). Catalysed by glutamine---fructose-6-phosphate transaminase (isomerizing): K756_10835.
2. D-Glucosamine 6-phosphate => alpha-D-Glucosamine 1-phosphate. alpha-D-Glucosamine 1-phosphate <=> D-Glucosamine 6-phosphate (R02060, EC 5.4.2.10). Catalysed by phosphoglucosamine mutase: glmM (K756_01555).
3. alpha-D-Glucosamine 1-phosphate => N-Acetyl-alpha-D-glucosamine 1-phosphate. Acetyl-CoA + alpha-D-Glucosamine 1-phosphate <=> CoA + N-Acetyl-alpha-D-glucosamine 1-phosphate (R05332, EC 2.3.1.157). Catalysed by bifunctional UDP-N-acetylglucosamine pyrophosphorylase / glucosamine-1-phosphate N-acetyltransferase: glmU (K756_05465).
4. N-Acetyl-alpha-D-glucosamine 1-phosphate => UDP-N-acetyl-alpha-D-glucosamine. UTP + N-Acetyl-alpha-D-glucosamine 1-phosphate <=> Diphosphate + UDP-N-acetyl-alpha-D-glucosamine (R00416, EC 2.7.7.23). Catalysed by bifunctional UDP-N-acetylglucosamine pyrophosphorylase / glucosamine-1-phosphate N-acetyltransferase: glmU.
5. UDP-N-acetyl-alpha-D-glucosamine => UDP-N-acetyl-3-(1-carboxyvinyl)-D-glucosamine. Phosphoenolpyruvate + UDP-N-acetyl-alpha-D-glucosamine <=> UDP-N-acetyl-3-(1-carboxyvinyl)-D-glucosamine + Orthophosphate (R00660, EC 2.5.1.7). Catalysed by UDP-N-acetylglucosamine 1-carboxyvinyltransferase: K756_02980.
6. UDP-N-acetyl-3-(1-carboxyvinyl)-D-glucosamine => UDP-N-acetylmuramate. UDP-N-acetylmuramate + NAD+ <=> UDP-N-acetyl-3-(1-carboxyvinyl)-D-glucosamine + NADH + H+ (R03191, EC 1.3.1.98). Catalysed by UDP-N-acetylmuramate dehydrogenase: murB (K756_00160). Alternatively: UDP-N-acetylmuramate + NADP+ <=> UDP-N-acetyl-3-(1-carboxyvinyl)-D-glucosamine + NADPH + H+ (R03192, EC 1.3.1.98). Catalysed by UDP-N-acetylmuramate dehydrogenase: murB.

Reaction sequence 2:
1. Sedoheptulose 7-phosphate <=> D-glycero-beta-D-manno-Heptose 7-phosphate (R05645, EC 5.3.1.28). Catalysed by D-sedoheptulose 7-phosphate isomerase: gmhA (K756_06390).
2. D-glycero-beta-D-manno-Heptose 7-phosphate => D-glycero-beta-D-manno-Heptose 1,7-bisphosphate. ATP + D-glycero-beta-D-manno-Heptose 7-phosphate <=> ADP + D-glycero-beta-D-manno-Heptose 1,7-bisphosphate (R05646, EC 2.7.1.167). Catalysed by D-beta-D-heptose 7-phosphate kinase / D-beta-D-heptose 1-phosphate adenosyltransferase: K756_03000.
3. D-glycero-beta-D-manno-Heptose 1,7-bisphosphate => D-glycero-beta-D-manno-Heptose 1-phosphate. D-glycero-beta-D-manno-Heptose 1,7-bisphosphate + H2O <=> D-glycero-beta-D-manno-Heptose 1-phosphate + Orthophosphate (R05647, EC 3.1.3.82). Catalysed by D-glycero-D-manno-heptose 1,7-bisphosphate phosphatase: K756_04720.
4. D-glycero-beta-D-manno-Heptose 1-phosphate => ADP-D-glycero-beta-D-manno-heptose. ATP + D-glycero-beta-D-manno-Heptose 1-phosphate <=> Diphosphate + ADP-D-glycero-beta-D-manno-heptose (R05644, EC 2.7.7.70). Catalysed by D-beta-D-heptose 7-phosphate kinase / D-beta-D-heptose 1-phosphate adenosyltransferase: K756_03000.
5. ADP-D-glycero-beta-D-manno-heptose <=> ADP-L-glycero-beta-D-manno-heptose (R05176, EC 5.1.3.20). Catalysed by ADP-L-glycero-D-manno-heptose 6-epimerase: rfaD (K756_10370).

Reaction sequence 3:
1. D-Ribulose 5-phosphate => D-Arabinose 5-phosphate. D-Arabinose 5-phosphate <=> D-Ribulose 5-phosphate (R01530, EC 5.3.1.13). Catalysed by arabinose-5-phosphate isomerase: K756_07995.
2. D-Arabinose 5-phosphate => 3-Deoxy-D-manno-octulosonate 8-phosphate. 3-Deoxy-D-manno-octulosonate 8-phosphate + Orthophosphate <=> Phosphoenolpyruvate + D-Arabinose 5-phosphate + H2O (R03254, EC 2.5.1.55). Catalysed by 2-dehydro-3-deoxyphosphooctonate aldolase (KDO 8-P synthase): K756_02685.
3. 3-Deoxy-D-manno-octulosonate 8-phosphate => 3-Deoxy-D-manno-octulosonate. 3-Deoxy-D-manno-octulosonate 8-phosphate + H2O <=> 3-Deoxy-D-manno-octulosonate + Orthophosphate (R03350, EC 3.1.3.45). Catalysed by 3-deoxy-D-manno-octulosonate 8-phosphate phosphatase (KDO 8-P phosphatase): K756_07705.
4. 3-Deoxy-D-manno-octulosonate => CMP-3-deoxy-D-manno-octulosonate. CTP + 3-Deoxy-D-manno-octulosonate <=> Diphosphate + CMP-3-deoxy-D-manno-octulosonate (R03351, EC 2.7.7.38). Catalysed by 3-deoxy-manno-octulosonate cytidylyltransferase (CMP-KDO synthetase): K756_02200.

Reaction sequence 4:
1. alpha-D-Galactose => alpha-D-Galactose 1-phosphate. ATP + alpha-D-Galactose <=> ADP + alpha-D-Galactose 1-phosphate (R01092, EC 2.7.1.6). Catalysed by galactokinase: K756_11390.
2. alpha-D-Galactose 1-phosphate => UDP-alpha-D-galactose. UDP-glucose + alpha-D-Galactose 1-phosphate <=> D-Glucose 1-phosphate + UDP-alpha-D-galactose (R00955, EC 2.7.7.12). Catalysed by UDPglucose--hexose-1-phosphate uridylyltransferase: K756_08705.

Reaction sequence 5:
1. UDP-N-acetyl-alpha-D-glucosamine <=> UDP-N-acetyl-D-mannosamine (R00420, EC 5.1.3.14). Catalysed by UDP-N-acetylglucosamine 2-epimerase (non-hydrolysing): K756_11805.
2. UDP-N-acetyl-D-mannosamine => UDP-N-acetyl-D-mannosaminouronate. UDP-N-acetyl-D-mannosamine + 2 NAD+ + H2O <=> UDP-N-acetyl-D-mannosaminouronate + 2 NADH + 2 H+ (R03317, EC 1.1.1.336). Catalysed by UDP-N-acetyl-D-mannosaminuronic acid dehydrogenase: K756_11810.

Reaction sequence 6 (genes listed for only part of it):
1. Sedoheptulose 7-phosphate <=> D-glycero-alpha-D-manno-Heptose 7-phosphate (R09769, EC 5.3.1.28). Catalysed by D-sedoheptulose 7-phosphate isomerase: gmhA.
2. D-glycero-alpha-D-manno-Heptose 7-phosphate => D-glycero-alpha-D-manno-Heptose 1,7-bisphosphate. Reaction R09770. No gene is listed for this step.
3. D-glycero-alpha-D-manno-Heptose 1,7-bisphosphate => D-glycero-alpha-D-manno-Heptose 1-phosphate. D-glycero-alpha-D-manno-Heptose 1,7-bisphosphate + H2O <=> D-glycero-alpha-D-manno-Heptose 1-phosphate + Orthophosphate (R09771, EC 3.1.3.83). Catalysed by D-glycero-D-manno-heptose 1,7-bisphosphate phosphatase: K756_04720.
4. D-glycero-alpha-D-manno-Heptose 1-phosphate => GDP-D-glycero-alpha-D-manno-heptose. Reaction R09772. No gene is listed for this step.

Reaction sequence 7 (genes listed for only part of it):
1. D-Glucose 1-phosphate => dTDP-glucose. Reaction R02328. No gene is listed for this step.
2. dTDP-glucose => dTDP-4-oxo-6-deoxy-D-glucose. dTDP-glucose <=> dTDP-4-oxo-6-deoxy-D-glucose + H2O (R06513, EC 4.2.1.46). Catalysed by dTDP-glucose 4,6-dehydratase: K756_02230.
3. dTDP-4-oxo-6-deoxy-D-glucose => dTDP-4-amino-4,6-dideoxy-D-galactose. Reaction R04438. No gene is listed for this step.
4. dTDP-4-amino-4,6-dideoxy-D-galactose => dTDP-4-acetamido-4,6-dideoxy-alpha-D-galactose. Acetyl-CoA + dTDP-4-amino-4,6-dideoxy-D-galactose <=> CoA + dTDP-4-acetamido-4,6-dideoxy-alpha-D-galactose (R10142, EC 2.3.1.210). Catalysed by dTDP-4-amino-4,6-dideoxy-D-galactose acyltransferase: K756_07940.

Reaction sequence 8 (genes listed for only part of it):
1. D-Fructose 6-phosphate <=> D-Mannose 6-phosphate. D-Mannose 6-phosphate <=> D-Fructose 6-phosphate (R00772, EC 5.3.1.8). Catalysed by mannose-6-phosphate isomerase: K756_11610.
2. D-Mannose 6-phosphate <=> D-Mannose 1-phosphate (R01818, EC 5.4.2.8). Catalysed by phosphomannomutase: K756_01690.
3. D-Mannose 1-phosphate => GDP-mannose. Reaction R00885. No gene is listed for this step.

Further reactions:
UDP-N-acetyl-alpha-D-glucosamine => UDP-2-acetamido-4-dehydro-2,6-dideoxyglucose. UDP-N-acetyl-alpha-D-glucosamine <=> UDP-2-acetamido-4-dehydro-2,6-dideoxyglucose + H2O (R10266, EC 4.2.1.135). Catalysed by UDP-N-acetylglucosamine 4,6-dehydratase: K756_06875.
N-Acetylneuraminate <=> CMP-N-acetylneuraminate. CTP + N-Acetylneuraminate <=> Diphosphate + CMP-N-acetylneuraminate (R01117, EC 2.7.7.43). Catalysed by N-acylneuraminate cytidylyltransferase: K756_06940, K756_07665.
1,6-Anhydro-N-acetyl-beta-muramate => N-Acetylmuramic acid 6-phosphate. ATP + 1,6-Anhydro-N-acetyl-beta-muramate + H2O <=> ADP + N-Acetylmuramic acid 6-phosphate (R12755, EC 2.7.1.170). Catalysed by anhydro-N-acetylmuramic acid kinase: anmK (K756_03165).
D-Glucose 1-phosphate => UDP-glucose. UTP + D-Glucose 1-phosphate <=> Diphosphate + UDP-glucose (R00289, EC 2.7.7.9). Catalysed by UTP--glucose-1-phosphate uridylyltransferase: K756_03600.
UDP-glucose <=> UDP-alpha-D-galactose (R00291, EC 5.1.3.2). Catalysed by UDP-glucose 4-epimerase: K756_01595.
D-Glucose 1-phosphate => ADP-glucose. ATP + D-Glucose 1-phosphate <=> Diphosphate + ADP-glucose (R00948, EC 2.7.7.27). Catalysed by glucose-1-phosphate adenylyltransferase: glgC (K756_05100).
alpha-D-Glucose 6-phosphate <=> D-Fructose 6-phosphate (R13199, EC 5.3.1.9). Catalysed by glucose-6-phosphate isomerase: pgi (K756_00760).
D-Fructose => D-Fructose 6-phosphate. ATP + D-Fructose <=> ADP + D-Fructose 6-phosphate (R00760, EC 2.7.1.4). Catalysed by fructokinase: K756_11375.

The pathway described above: Biosynthesis of nucleotide sugars - Glaesserella parasuis ZJ0906
KEGG pathway hpaz01250
Class: Pathway map

Modules complete in this genome:
CMP-KDO biosynthesis, ribulose-5P => CMP-KDO (M00063)
ADP-LDmanHep biosynthesis, sedoheptulose-7P => ADP-LDmanHep (M00064)
UDP-Gal biosynthesis, Gal => UDP-Gal (M00554)
UDP-GlcNAc biosynthesis, prokaryotes, Fru-6P => UDP-GlcNAc (M00909)
UDP-MurNAc biosynthesis, Fru-6P => UDP-MurNAc (M00995)
UDP-ManNAcA biosynthesis, UDP-GlcNAc => UDP-ManNAcA (M01014)
